Organism: Saccharomyces cerevisiae S288C
Source: YMDB

Reactions of these enzymes among the pathway's metabolites:
1. PA(12:0/12:0) + Hydrogen Ion + Cytidine triphosphate => Pyrophosphate + CDP-DG(12:0/12:0); enzyme: Phosphatidate cytidylyltransferase (CDS1), Phosphatidate cytidylyltransferase, mitochondrial (TAM41)
2. CDP-DG(12:0/12:0) + Glycerol 3-phosphate => PGP(12:0/12:0) + Hydrogen Ion + Cytidine monophosphate; enzyme: CDP-diacylglycerol--glycerol-3-phosphate 3-phosphatidyltransferase (PGS1)
3. PGP(12:0/12:0) + Water => Phosphate + PG(12:0/12:0); enzyme: Phosphatidylglycerophosphatase GEP4, mitochondrial (GEP4)
4. PG(12:0/12:0) + CDP-DG(20:0/24:1(11Z)) => Cytidine monophosphate + hydron + CL(12:0/12:0/20:0/24:1(11Z)); enzyme: Cardiolipin synthase (CRD1)
5. CL(12:0/12:0/20:0/24:1(11Z)) => 1-MLCL(0:0/12:0/12:0/20:0); enzyme: Cld1p (N1P9W4)
6. 2-MLCL(12:0/12:0/20:0/0:0) => CL(12:0/12:0/20:0/24:1(11Z)); enzyme: Taz1p (N1NWI7)

Proteins:
Probable 1-acyl-sn-glycerol-3-phosphate acyltransferase (SLC1, YDL052C, P33333); Glycerol-3-phosphate O-acyltransferase 1 (GPT1, YBL011W, P32784); Glycerol-3-phosphate O-acyltransferase 2 (GPT2, YKR067W, P36148); Lysophospholipid acyltransferase (ALE1, YOR175C, Q08548); CDP-diacylglycerol--glycerol-3-phosphate 3-phosphatidyltransferase (PGS1, YCL004W, P25578); Phosphatidate cytidylyltransferase (CDS1, YBR029C, P38221); Cardiolipin synthase (CRD1, YDL142C, Q07560); Lipase 5 (TGL5, YOR081C, Q12043); Lipase 4 (TGL4, YKR089C, P36165); Phosphatidylglycerophosphatase GEP4, mitochondrial (GEP4, YHR100C, P38812); Taz1p (N1NWI7); Cld1p (N1P9W4); Mitochondrial distribution and morphology protein 35 (MDM35, YKL053C-A, O60200); Mitochondrial distribution and morphology protein 10 (MDM10, YAL010C, P18409); Maintenance of mitochondrial morphology protein 1 (MMM1, YLL006W, P41800); Mitochondrial distribution and morphology protein 34 (MDM34, YGL219C, P53083); Phosphatidate cytidylyltransferase, mitochondrial (TAM41, YGR046W, P53230); Protein UPS1, mitochondrial (UPS1, YLR193C, Q05776); Lysophosphatidic acid:oleoyl-CoA acyltransferase 1 (LOA1, YPR139C, Q06508); Mitochondrial distribution and morphology protein 12 (MDM12, YOL009C, Q92328)

Metabolites:
Coenzyme A; Glycerol 3-phosphate; Pyrophosphate; LPA(16:0/0:0); Cytidine triphosphate; Palmityl-CoA; Dihydroxyacetone phosphate; Cytidine monophosphate; NADPH; NADP; hexadec-2-enoyl-CoA; palmitoyl-CoA; hydron; water; phosphate; PA(16:0/16:1(9Z)); CL(12:0/12:0/20:0/24:1(11Z)); 1-MLCL(0:0/12:0/12:0/20:0); 2-MLCL(12:0/12:0/20:0/0:0); CDP-DG(12:0/12:0); CDP-DG(20:0/24:1(11Z)); PA(12:0/12:0); PG(12:0/12:0); Glycerone phosphate; PGP(12:0/12:0)

Pathway: Cardiolipin Biosynthesis CL(12:0/12:0/20:0/24:1(11Z)) (PW006058)